BiGGr 562_55805: Transport, Outer Membrane Porin (part 2 of 2)
Organism: Escherichia coli (genome 562.55805)
268 reactions and 9 genes.
The model file names no subsystems; reactions are grouped by the subsystem or pathway that their identifiers have in BiGG, VMH, KEGG or MetaCyc, so a group may be only a fragment of its pathway.

reaction | equation | compartment | EC | gene rule | PMID
N-Acetyl-D-glucosamine transport via diffusion (extracellular to periplasm) | N-acetyl-D-glucosamine [extracellular space] ⇌ N-acetyl-D-glucosamine [periplasm] | several | - | ALJNPMLL_03799 or ALJNPMLL_03049 or ALJNPMLL_02594 or ALJNPMLL_01698 | -
L-methionine transport via diffusion (extracellular to periplasm) | L-methionine [extracellular space] ⇌ L-methionine [periplasm] | several | - | ALJNPMLL_03799 or ALJNPMLL_03049 or ALJNPMLL_02594 or ALJNPMLL_01698 | -
mannitol transport via diffusion (extracellular to periplasm) | D-mannitol [extracellular space] ⇌ D-mannitol [periplasm] | several | - | ALJNPMLL_02594 or ALJNPMLL_01698 or ALJNPMLL_03799 or ALJNPMLL_03049 | -
glucose 6-phosphate transport via diffusion (extracellular to periplasm) | D-glucopyranose 6-phosphate(2-) [extracellular space] ⇌ D-glucopyranose 6-phosphate(2-) [periplasm] | several | - | ALJNPMLL_03799 or ALJNPMLL_03049 or ALJNPMLL_02594 or ALJNPMLL_01698 | -
sodium transport via diffusion (extracellular to periplasm) | sodium(1+) [extracellular space] ⇌ sodium(1+) [periplasm] | several | - | ALJNPMLL_03799 or ALJNPMLL_03049 or ALJNPMLL_02594 or ALJNPMLL_01698 | -
molybdate transport via diffusion (extracellular to periplasm) | molybdate [extracellular space] ⇌ molybdate [periplasm] | several | - | ALJNPMLL_03799 or ALJNPMLL_03049 or ALJNPMLL_02594 or ALJNPMLL_01698 | -
nickel transport via diffusion (extracellular to periplasm) | nickel(2+) [extracellular space] ⇌ nickel(2+) [periplasm] | several | - | ALJNPMLL_03799 or ALJNPMLL_03049 or ALJNPMLL_02594 or ALJNPMLL_01698 | -
Nicotinic acid transport via diffusion (extracellular to periplasm) | nicotinate [extracellular space] ⇌ nicotinate [periplasm] | several | - | ALJNPMLL_03799 or ALJNPMLL_03049 or ALJNPMLL_02594 or ALJNPMLL_01698 | -
ammonia transport via diffusion (extracellular to periplasm) | ammonium [extracellular space] ⇌ ammonium [periplasm] | several | - | ALJNPMLL_02594 or ALJNPMLL_01698 or ALJNPMLL_03799 or ALJNPMLL_03049 | -
hydrogen peroxide transport via diffusion (external) | hydrogen peroxide [extracellular space] ⇌ hydrogen peroxide [periplasm] | several | - | ALJNPMLL_03799 or ALJNPMLL_03049 or ALJNPMLL_02594 or ALJNPMLL_01698 | -
adenine transport via diffusion (extracellular to periplasm) | adenine [extracellular space] ⇌ adenine [periplasm] | several | - | ALJNPMLL_03799 or ALJNPMLL_03049 or ALJNPMLL_02594 or ALJNPMLL_01698 | -
arsenite transport via diffusion (extracellular to periplasm) | arsenite(3-) [extracellular space] ⇌ arsenite(3-) [periplasm] | several | - | ALJNPMLL_03799 or ALJNPMLL_03049 or ALJNPMLL_02594 or ALJNPMLL_01698 | -
agmatine transport via diffusion (extracellular to periplasm) | agmatinium(2+) [extracellular space] ⇌ agmatinium(2+) [periplasm] | several | - | ALJNPMLL_03799 or ALJNPMLL_03049 or ALJNPMLL_02594 or ALJNPMLL_01698 | -
L-alanine transport via diffusion (extracellular to periplasm) | L-alanine [extracellular space] ⇌ L-alanine [periplasm] | several | - | ALJNPMLL_03799 or ALJNPMLL_02594 or ALJNPMLL_01698 or ALJNPMLL_03049 | -
beta-alanine transport via diffusion (extracellular to periplasm) | beta-alanine [extracellular space] ⇌ beta-alanine [periplasm] | several | - | ALJNPMLL_03799 or ALJNPMLL_03049 or ALJNPMLL_02594 or ALJNPMLL_01698 | -
D-Alanine transport via diffusion (extracellular to periplasm) | D-alanine [extracellular space] ⇌ D-alanine [periplasm] | several | - | ALJNPMLL_03799 or ALJNPMLL_03049 or ALJNPMLL_02594 or ALJNPMLL_01698 | -
2-O-alpha-mannosyl-D-glycerate transport via diffusion (extracellular to periplasm) | 2-(alpha-D-mannosyl)-D-glycerate [extracellular space] ⇌ 2-(alpha-D-mannosyl)-D-glycerate [periplasm] | several | - | ALJNPMLL_03799 or ALJNPMLL_03049 or ALJNPMLL_02594 or ALJNPMLL_01698 | -
AMP transport via diffusion (extracellular to periplasm) | adenosine 5'-monophosphate(2-) [extracellular space] ⇌ adenosine 5'-monophosphate(2-) [periplasm] | several | - | ALJNPMLL_01698 or ALJNPMLL_03799 or ALJNPMLL_03049 or ALJNPMLL_02594 | -
D-fructuronate transport via diffusion (extracellular) | D-fructofuranuronate [extracellular space] ⇌ D-fructofuranuronate [periplasm] | several | - | ALJNPMLL_03799 or ALJNPMLL_03049 or ALJNPMLL_02594 or ALJNPMLL_01698 | -
L-arabinose transport via diffusion (extracellular to periplasm) | aldehydo-L-arabinose [extracellular space] ⇌ aldehydo-L-arabinose [periplasm] | several | - | ALJNPMLL_03799 or ALJNPMLL_03049 or ALJNPMLL_02594 or ALJNPMLL_01698 | -
L-arginine transport via diffusion (extracellular to periplasm) | L-argininium(1+) [extracellular space] ⇌ L-argininium(1+) [periplasm] | several | - | ALJNPMLL_03799 or ALJNPMLL_03049 or ALJNPMLL_02594 or ALJNPMLL_01698 | -
L-ascorbate transport via diffusion (extracellular to periplasm) | L-ascorbic acid [extracellular space] ⇌ L-ascorbic acid [periplasm] | several | - | ALJNPMLL_03799 or ALJNPMLL_03049 or ALJNPMLL_02594 or ALJNPMLL_01698 | -
D-glycerate transport via diffusion (extracellular to periplasm) | D-glycerate [extracellular space] ⇌ D-glycerate [periplasm] | several | - | ALJNPMLL_03799 or ALJNPMLL_03049 or ALJNPMLL_02594 or ALJNPMLL_01698 | -
Butyrate transport via diffusion (extracellular to periplasm) | butyrate [extracellular space] ⇌ butyrate [periplasm] | several | - | ALJNPMLL_03799 or ALJNPMLL_03049 or ALJNPMLL_02594 or ALJNPMLL_01698 | -
choline transport via diffusion (extracellular to periplasm) | choline [extracellular space] ⇌ choline [periplasm] | several | - | ALJNPMLL_03799 or ALJNPMLL_03049 or ALJNPMLL_02594 or ALJNPMLL_01698 | -
S-methyl-L-methionine transport via diffusion (extracellular to periplasm) | S-methyl-L-methionine [extracellular space] ⇌ S-methyl-L-methionine [periplasm] | several | - | ALJNPMLL_03799 or ALJNPMLL_03049 or ALJNPMLL_02594 or ALJNPMLL_01698 | -
iron (III) transport via diffusion (extracellular to periplasm) | iron(3+) [extracellular space] ⇌ iron(3+) [periplasm] | several | - | ALJNPMLL_03799 or ALJNPMLL_03049 or ALJNPMLL_02594 or ALJNPMLL_01698 | -
magnesium (Mg+2) transport via diffusion (extracellular to periplasm) | magnesium(2+) [extracellular space] ⇌ magnesium(2+) [periplasm] | several | - | ALJNPMLL_03799 or ALJNPMLL_03049 or ALJNPMLL_02594 or ALJNPMLL_01698 | -
zinc (Zn+2) transport via diffusion (extracellular to periplasm) | zinc(2+) [extracellular space] ⇌ zinc(2+) [periplasm] | several | - | ALJNPMLL_03799 or ALJNPMLL_03049 or ALJNPMLL_02594 or ALJNPMLL_01698 | -
cadmium (Cd+2) transport via diffusion (extracellular to periplasm) | cadmium(2+) [extracellular space] ⇌ cadmium(2+) [periplasm] | several | - | ALJNPMLL_03799 or ALJNPMLL_03049 or ALJNPMLL_02594 or ALJNPMLL_01698 | -
CO2 transport via diffusion (extracellular to periplasm) | CO2 [extracellular space] ⇌ CO2 [periplasm] | several | - | ALJNPMLL_03799 or ALJNPMLL_03049 or ALJNPMLL_02594 or ALJNPMLL_01698 | -
L-carnitine transport via diffusion (extracellular to periplasm) | (R)-carnitine [extracellular space] ⇌ (R)-carnitine [periplasm] | several | - | ALJNPMLL_03799 or ALJNPMLL_03049 or ALJNPMLL_02594 or ALJNPMLL_01698 | -
cobalt (Co+2) transport via diffusion (extracellular to periplasm) | cobalt(2+) [extracellular space] ⇌ cobalt(2+) [periplasm] | several | - | ALJNPMLL_03799 or ALJNPMLL_03049 or ALJNPMLL_02594 or ALJNPMLL_01698 | -
deoxyinosine transport via diffusion (extracellular to periplasm) | 2'-deoxyinosine [extracellular space] ⇌ 2'-deoxyinosine [periplasm] | several | - | ALJNPMLL_03799 or ALJNPMLL_03049 or ALJNPMLL_02594 or ALJNPMLL_01698 | -
dIMP transport via diffusion (extracellular to periplasm) | 2'-deoxyinosine 5'-phosphate(2-) [extracellular space] ⇌ 2'-deoxyinosine 5'-phosphate(2-) [periplasm] | several | - | ALJNPMLL_03799 or ALJNPMLL_03049 or ALJNPMLL_02594 or ALJNPMLL_01698 | -
Dimethyl sulfide transport via diffusion (extracellular to periplasm) | dimethyl sulfide [extracellular space] ⇌ dimethyl sulfide [periplasm] | several | - | ALJNPMLL_03799 or ALJNPMLL_03049 or ALJNPMLL_02594 or ALJNPMLL_01698 | -
cytosine transport via diffusion (extracellular to periplasm) | cytosine [extracellular space] ⇌ cytosine [periplasm] | several | - | ALJNPMLL_03799 or ALJNPMLL_03049 or ALJNPMLL_02594 or ALJNPMLL_01698 | -
Cyanate transport via diffusion (extracellular to periplasm) | cyanate [extracellular space] ⇌ cyanate [periplasm] | several | - | ALJNPMLL_01698 or ALJNPMLL_03799 or ALJNPMLL_03049 or ALJNPMLL_02594 | -
mercury (Hg+2) transport via diffusion (extracellular to periplasm) | mercury(2+) [extracellular space] ⇌ mercury(2+) [periplasm] | several | - | ALJNPMLL_03799 or ALJNPMLL_03049 or ALJNPMLL_02594 or ALJNPMLL_01698 | -
xanthosine transport via diffusion (extracellular to periplasm) | xanthosine [extracellular space] ⇌ xanthosine [periplasm] | several | - | ALJNPMLL_03799 or ALJNPMLL_03049 or ALJNPMLL_02594 or ALJNPMLL_01698 | -
L-cysteine transport via diffusion (extracellular to periplasm) | L-cysteine zwitterion [extracellular space] ⇌ L-cysteine zwitterion [periplasm] | several | - | ALJNPMLL_03799 or ALJNPMLL_03049 or ALJNPMLL_02594 or ALJNPMLL_01698 | -
cytidine transport via diffusion (extracellular to periplasm) | cytidine [extracellular space] ⇌ cytidine [periplasm] | several | - | ALJNPMLL_03799 or ALJNPMLL_03049 or ALJNPMLL_02594 or ALJNPMLL_01698 | -
Dihydroxyacetone transport via diffusion (extracellular to periplasm) | dihydroxyacetone [extracellular space] ⇌ dihydroxyacetone [periplasm] | several | - | ALJNPMLL_03799 or ALJNPMLL_03049 or ALJNPMLL_02594 or ALJNPMLL_01698 | -
ethanol transport via diffusion (extracellular to periplasm) | ethanol [extracellular space] ⇌ ethanol [periplasm] | several | - | ALJNPMLL_03799 or ALJNPMLL_03049 or ALJNPMLL_02594 or ALJNPMLL_01698 | -
Decanoate transport via diffusion (extracellular to periplasm) | decanoate [extracellular space] ⇌ decanoate [periplasm] | several | - | ALJNPMLL_03799 or ALJNPMLL_03049 or ALJNPMLL_02594 or ALJNPMLL_01698 | -
acetoacetate transport via diffusion (extracellular to periplasm) | acetoacetate [extracellular space] ⇌ acetoacetate [periplasm] | several | - | ALJNPMLL_03799 or ALJNPMLL_03049 or ALJNPMLL_02594 or ALJNPMLL_01698 | -
deoxyguanosine transport via diffusion (extracellular to periplasm) | 2'-deoxyguanosine [extracellular space] ⇌ 2'-deoxyguanosine [periplasm] | several | - | ALJNPMLL_03799 or ALJNPMLL_03049 or ALJNPMLL_02594 or ALJNPMLL_01698 | -
h2s transport via diffusion (extracellular to periplasm) | hydrogen sulfide [extracellular space] ⇌ hydrogen sulfide [periplasm] | several | - | ALJNPMLL_02594 or ALJNPMLL_01698 or ALJNPMLL_03799 or ALJNPMLL_03049 | -
tyramine transport via diffusion (extracellular to periplasm) | tyraminium [extracellular space] ⇌ tyraminium [periplasm] | several | - | ALJNPMLL_03799 or ALJNPMLL_03049 or ALJNPMLL_02594 or ALJNPMLL_01698 | -
CMP transport via diffusion (extracellular to periplasm) | cytidine 5'-monophosphate(2-) [extracellular space] ⇌ cytidine 5'-monophosphate(2-) [periplasm] | several | - | ALJNPMLL_03799 or ALJNPMLL_03049 or ALJNPMLL_02594 or ALJNPMLL_01698 | -
dUMP transport via diffusion (extracellular to periplasm) | dUMP(2-) [extracellular space] ⇌ dUMP(2-) [periplasm] | several | - | ALJNPMLL_03799 or ALJNPMLL_03049 or ALJNPMLL_02594 or ALJNPMLL_01698 | -
XMP transport via diffusion (extracellular to periplasm) | 5'-xanthylate(2-) [extracellular space] ⇌ 5'-xanthylate(2-) [periplasm] | several | - | ALJNPMLL_03799 or ALJNPMLL_03049 or ALJNPMLL_02594 or ALJNPMLL_01698 | -
formaldehyde transport via diffusion (extracellular to periplasm) | formaldehyde [extracellular space] ⇌ formaldehyde [periplasm] | several | - | ALJNPMLL_03799 or ALJNPMLL_03049 or ALJNPMLL_02594 or ALJNPMLL_01698 | -
copper (Cu+2) transport via diffusion (extracellular to periplasm) | copper(2+) [extracellular space] ⇌ copper(2+) [periplasm] | several | - | ALJNPMLL_02594 or ALJNPMLL_01698 or ALJNPMLL_03799 or ALJNPMLL_03049 | -
chloride (Cl-1) transport via diffusion (extracellular to periplasm) | chloride [extracellular space] ⇌ chloride [periplasm] | several | - | ALJNPMLL_03799 or ALJNPMLL_03049 or ALJNPMLL_02594 or ALJNPMLL_01698 | -
D-cysteine transport via diffusion (extracellular to periplasm) | D-cysteine zwitterion [extracellular space] ⇌ D-cysteine zwitterion [periplasm] | several | - | ALJNPMLL_03799 or ALJNPMLL_03049 or ALJNPMLL_02594 or ALJNPMLL_01698 | -
GMP transport via diffusion (extracellular to periplasm) | guanosine 5'-monophosphate(2-) [extracellular space] ⇌ guanosine 5'-monophosphate(2-) [periplasm] | several | - | ALJNPMLL_01698 or ALJNPMLL_03799 or ALJNPMLL_03049 or ALJNPMLL_02594 | -
IMP transport via diffusion (extracellular to periplasm) | IMP(2-) [extracellular space] ⇌ IMP(2-) [periplasm] | several | - | ALJNPMLL_03799 or ALJNPMLL_03049 or ALJNPMLL_02594 or ALJNPMLL_01698 | -
glycero-3-phospho-1-inositol transport via diffusion (extracellular to periplasm) | 1-(sn-glycero-3-O-phosphonato)-1D-myo-inositol [extracellular space] ⇌ 1-(sn-glycero-3-O-phosphonato)-1D-myo-inositol [periplasm] | several | - | ALJNPMLL_03799 or ALJNPMLL_03049 or ALJNPMLL_02594 or ALJNPMLL_01698 | -
glycerophoglycerol transport via diffusion (extracellular to periplasm) | sn-glycero-3-phosphoglycerol(1-) [extracellular space] ⇌ sn-glycero-3-phosphoglycerol(1-) [periplasm] | several | - | ALJNPMLL_03799 or ALJNPMLL_03049 or ALJNPMLL_02594 or ALJNPMLL_01698 | -
glycero-3-phosphoethanolamine transport via diffusion (extracellular to periplasm) | glycerophosphatidylethanolamine [extracellular space] ⇌ glycerophosphatidylethanolamine [periplasm] | several | - | ALJNPMLL_03049 or ALJNPMLL_02594 or ALJNPMLL_01698 or ALJNPMLL_03799 | -
glycero-3-phosphocholine transport via diffusion (extracellular to periplasm) | choline alfoscerate [extracellular space] ⇌ choline alfoscerate [periplasm] | several | - | ALJNPMLL_03799 or ALJNPMLL_03049 or ALJNPMLL_02594 or ALJNPMLL_01698 | -
UMP transport via diffusion (extracellular to periplasm) | uridine 5'-monophosphate(2-) [extracellular space] ⇌ uridine 5'-monophosphate(2-) [periplasm] | several | - | ALJNPMLL_03049 or ALJNPMLL_02594 or ALJNPMLL_01698 or ALJNPMLL_03799 | -
D-glucose 1-phosphate transport via diffusion | D-glucopyranose 1-phosphate(2-) [extracellular space] ⇌ D-glucopyranose 1-phosphate(2-) [periplasm] | several | - | ALJNPMLL_03799 or ALJNPMLL_03049 or ALJNPMLL_02594 or ALJNPMLL_01698 | -
shikimate transport via diffusion (extracellular to periplasm) | shikimate [extracellular space] ⇌ shikimate [periplasm] | several | - | ALJNPMLL_03799 or ALJNPMLL_03049 or ALJNPMLL_02594 or ALJNPMLL_01698 | -
Manganese (Mn+2) transport via diffusion (extracellular to periplasm) | manganese(2+) [extracellular space] ⇌ manganese(2+) [periplasm] | several | - | ALJNPMLL_03799 or ALJNPMLL_03049 or ALJNPMLL_02594 or ALJNPMLL_01698 | -
D-galactose 1-phosphate transport via diffusion (extracellular to periplasm) | alpha-D-galactose 1-phosphate(2-) [extracellular space] ⇌ alpha-D-galactose 1-phosphate(2-) [periplasm] | several | - | ALJNPMLL_03799 or ALJNPMLL_03049 or ALJNPMLL_02594 or ALJNPMLL_01698 | -
superoxide anion transport via diffusion (extracellular to periplasm) | superoxide [extracellular space] ⇌ superoxide [periplasm] | several | - | ALJNPMLL_02594 or ALJNPMLL_01698 or ALJNPMLL_03799 or ALJNPMLL_03049 | -
L-homoserine transport via diffusion (extracellular to periplasm) | L-homoserine [extracellular space] ⇌ L-homoserine [periplasm] | several | - | ALJNPMLL_03799 or ALJNPMLL_03049 or ALJNPMLL_02594 or ALJNPMLL_01698 | -
SO2 transport via diffusion (extracellular to periplasm) | sulfur dioxide [extracellular space] ⇌ sulfur dioxide [periplasm] | several | - | ALJNPMLL_03799 or ALJNPMLL_03049 or ALJNPMLL_02594 or ALJNPMLL_01698 | -
dAMP transport via diffusion (extracellular to periplasm) | 2'-deoxyadenosine 5'-monophosphate(2-) [extracellular space] ⇌ 2'-deoxyadenosine 5'-monophosphate(2-) [periplasm] | several | - | ALJNPMLL_03799 or ALJNPMLL_03049 or ALJNPMLL_02594 or ALJNPMLL_01698 | -
dCMP transport via diffusion (extracellular to periplasm) | 2'-deoxycytosine 5'-monophosphate(2-) [extracellular space] ⇌ 2'-deoxycytosine 5'-monophosphate(2-) [periplasm] | several | - | ALJNPMLL_03799 or ALJNPMLL_03049 or ALJNPMLL_02594 or ALJNPMLL_01698 | -
dGMP transport via diffusion (extracellular to periplasm) | 2'-deoxyguanosine 5'-monophosphate(2-) [extracellular space] ⇌ 2'-deoxyguanosine 5'-monophosphate(2-) [periplasm] | several | - | ALJNPMLL_03799 or ALJNPMLL_03049 or ALJNPMLL_02594 or ALJNPMLL_01698 | -
dTMP transport via diffusion (extracellular to periplasm) | dTMP(2-) [extracellular space] ⇌ dTMP(2-) [periplasm] | several | - | ALJNPMLL_03799 or ALJNPMLL_03049 or ALJNPMLL_02594 or ALJNPMLL_01698 | -
O-Acetyl-L-serine transport via diffusion (extracellular to periplasm) | O-acetyl-L-serine [extracellular space] ⇌ O-acetyl-L-serine [periplasm] | several | - | ALJNPMLL_02594 or ALJNPMLL_01698 or ALJNPMLL_03799 or ALJNPMLL_03049 | -
D-alanyl-D-alanine (DalaDala) transport via diffusion (extracellular to periplasm) | D-alanyl-D-alanine zwitterion [extracellular space] ⇌ D-alanyl-D-alanine zwitterion [periplasm] | several | - | ALJNPMLL_03799 or ALJNPMLL_03049 or ALJNPMLL_02594 or ALJNPMLL_01698 | -
Malate transport via diffusion (extracellular to periplasm) | (S)-malate(2-) [extracellular space] ⇌ (S)-malate(2-) [periplasm] | several | - | ALJNPMLL_03799 or ALJNPMLL_03049 or ALJNPMLL_02594 or ALJNPMLL_01698 | -
nitrate transport via diffusion (extracellular to periplasm) | nitrate [extracellular space] ⇌ nitrate [periplasm] | several | - | ALJNPMLL_02594 or ALJNPMLL_03799 or ALJNPMLL_03049 or ALJNPMLL_01698 | -
ribose transport via diffusion (extracellular to periplasm) | D-ribofuranose [extracellular space] ⇌ D-ribofuranose [periplasm] | several | - | ALJNPMLL_03799 or ALJNPMLL_03049 or ALJNPMLL_02594 or ALJNPMLL_01698 | -
Thiamine transport via diffusion (extracellular to periplasm) | thiamine(1+) [extracellular space] ⇌ thiamine(1+) [periplasm] | several | - | ALJNPMLL_03799 or ALJNPMLL_03049 or ALJNPMLL_02594 or ALJNPMLL_01698 | -
L-xylulose transport via diffusion (extracellular to periplasm) | L-xylulose [extracellular space] ⇌ L-xylulose [periplasm] | several | - | ALJNPMLL_03799 or ALJNPMLL_03049 or ALJNPMLL_02594 or ALJNPMLL_01698 | -
Allose transport via diffusion (extracellular to periplasm) | aldehydo-D-allose [extracellular space] ⇌ aldehydo-D-allose [periplasm] | several | - | ALJNPMLL_03049 or ALJNPMLL_03799 or ALJNPMLL_02594 or ALJNPMLL_01698 | -
dihydroxyphenylacetaldehyde transport via diffusion (extracellular to periplasm) | 3,4-dihydroxyphenylacetaldehyde [extracellular space] ⇌ 3,4-dihydroxyphenylacetaldehyde [periplasm] | several | - | ALJNPMLL_03799 or ALJNPMLL_03049 or ALJNPMLL_02594 or ALJNPMLL_01698 | -
L-proline transport via diffusion (extracellular to periplasm) | L-proline [extracellular space] ⇌ L-proline [periplasm] | several | - | ALJNPMLL_02594 or ALJNPMLL_01698 or ALJNPMLL_03799 or ALJNPMLL_03049 | -
guanosine transport via diffusion (extracellular to periplasm) | guanosine [extracellular space] ⇌ guanosine [periplasm] | several | - | ALJNPMLL_03799 or ALJNPMLL_03049 or ALJNPMLL_02594 or ALJNPMLL_01698 | -
D-sorbitol transport via diffusion (extracellular to periplasm) | D-glucitol [extracellular space] ⇌ D-glucitol [periplasm] | several | - | ALJNPMLL_03799 or ALJNPMLL_03049 or ALJNPMLL_02594 or ALJNPMLL_01698 | -
formate transport via diffusion (extracellular to periplasm) | formate [extracellular space] ⇌ formate [periplasm] | several | - | ALJNPMLL_03799 or ALJNPMLL_03049 or ALJNPMLL_02594 or ALJNPMLL_01698 | -
alpha-ketoglutarate transport via diffusion (extracellular to periplasm) | 2-oxoglutarate(2-) [extracellular space] ⇌ 2-oxoglutarate(2-) [periplasm] | several | - | ALJNPMLL_03799 or ALJNPMLL_03049 or ALJNPMLL_02594 or ALJNPMLL_01698 | -
allantoin transport via diffusion (extracellular to periplasm) | 1-(5-hydroxy-2-oxo-2,3-dihydroimidazol-4-yl)urea [extracellular space] ⇌ 1-(5-hydroxy-2-oxo-2,3-dihydroimidazol-4-yl)urea [periplasm] | several | - | ALJNPMLL_03799 or ALJNPMLL_03049 or ALJNPMLL_02594 or ALJNPMLL_01698 | -
L-asparagine transport via diffusion (extracellular to periplasm) | L-asparagine [extracellular space] ⇌ L-asparagine [periplasm] | several | - | ALJNPMLL_03799 or ALJNPMLL_03049 or ALJNPMLL_02594 or ALJNPMLL_01698 | -
propanal transport via diffusion (extracellular to periplasm) | propanal [extracellular space] ⇌ propanal [periplasm] | several | - | ALJNPMLL_03799 or ALJNPMLL_03049 or ALJNPMLL_02594 or ALJNPMLL_01698 | -
calcium (Ca+2) transport via diffusion (extracellular to periplasm) | calcium(2+) [extracellular space] ⇌ calcium(2+) [periplasm] | several | 3.6.3.8 | ALJNPMLL_03799 or ALJNPMLL_03049 or ALJNPMLL_02594 or ALJNPMLL_01698 | -
copper (Cu+1) transport via diffusion (extracellular to periplasm) | copper(1+) [extracellular space] ⇌ copper(1+) [periplasm] | several | - | ALJNPMLL_03799 or ALJNPMLL_03049 or ALJNPMLL_02594 or ALJNPMLL_01698 | -
(R)-Propane-1,2-diol transport via diffusion (extracellular to periplasm) | (R)-propane-1,2-diol [extracellular space] ⇌ (R)-propane-1,2-diol [periplasm] | several | - | ALJNPMLL_03799 or ALJNPMLL_03049 or ALJNPMLL_02594 or ALJNPMLL_01698 | -
L-Prolinylglycine transport via diffusion (extracellular to periplasm) | L-prolinylglycine zwitterion [extracellular space] ⇌ L-prolinylglycine zwitterion [periplasm] | several | - | ALJNPMLL_03799 or ALJNPMLL_03049 or ALJNPMLL_02594 or ALJNPMLL_01698 | -
fructose 6-phosphate transport via diffusion (extracellular to periplasm) | beta-D-fructofuranose 6-phosphate(2-) [extracellular space] ⇌ beta-D-fructofuranose 6-phosphate(2-) [periplasm] | several | - | ALJNPMLL_03799 or ALJNPMLL_03049 or ALJNPMLL_02594 or ALJNPMLL_01698 | -
D-glucosamine 6-phosphate transport via diffusion (extracellular to periplasm) | alpha-D-glucosamine 6-phosphate(1-) [extracellular space] ⇌ alpha-D-glucosamine 6-phosphate(1-) [periplasm] | several | - | ALJNPMLL_03799 or ALJNPMLL_03049 or ALJNPMLL_02594 or ALJNPMLL_01698 | -
L-Cysteinylglycine transport via diffusion (extracellular to periplasm) | L-cysteinylglycine zwitterion [extracellular space] ⇌ L-cysteinylglycine zwitterion [periplasm] | several | - | ALJNPMLL_03799 or ALJNPMLL_03049 or ALJNPMLL_02594 or ALJNPMLL_01698 | -
glutathione (ox) transport via diffusion (extracellular to periplasm) | glutathione disulfide(2-) [extracellular space] ⇌ glutathione disulfide(2-) [periplasm] | several | - | ALJNPMLL_03799 or ALJNPMLL_03049 or ALJNPMLL_02594 or ALJNPMLL_01698 | -
glutathione transport via diffusion (extracellular to periplasm) | glutathionate(1-) [extracellular space] ⇌ glutathionate(1-) [periplasm] | several | - | ALJNPMLL_03799 or ALJNPMLL_03049 or ALJNPMLL_02594 or ALJNPMLL_01698 | -
L-galactonate transport via diffusion (extracellular to periplasm) | L-galactonate [extracellular space] ⇌ L-galactonate [periplasm] | several | - | ALJNPMLL_01698 or ALJNPMLL_02594 or ALJNPMLL_03049 or ALJNPMLL_03799 | -
D-Malate transport via diffusion (extracellular to periplasm) | (R)-malate(2-) [extracellular space] ⇌ (R)-malate(2-) [periplasm] | several | - | ALJNPMLL_02594 or ALJNPMLL_01698 or ALJNPMLL_03799 or ALJNPMLL_03049 | -
Orotate transport via diffusion (extracellular to periplasm) | orotate [extracellular space] ⇌ orotate [periplasm] | several | - | ALJNPMLL_02594 or ALJNPMLL_03049 or ALJNPMLL_01698 or ALJNPMLL_03799 | -
5-Dehydro-D-gluconate transport via diffusion (extracellular to periplasm) | 5-dehydro-D-gluconate [extracellular space] ⇌ 5-dehydro-D-gluconate [periplasm] | several | - | ALJNPMLL_02594 or ALJNPMLL_03799 or ALJNPMLL_03049 or ALJNPMLL_01698 | -
tungstate transport via diffusion (extracellular to periplasm) | tungstate [extracellular space] ⇌ tungstate [periplasm] | several | - | ALJNPMLL_03049 or ALJNPMLL_01698 or ALJNPMLL_02594 or ALJNPMLL_03799 | -
5-Methylthio-D-ribose transport via proton diffusion (extracellular to periplasm) | S-methyl-5-thio-D-ribofuranose [extracellular space] ⇌ S-methyl-5-thio-D-ribofuranose [periplasm] | several | - | ALJNPMLL_02594 or ALJNPMLL_03049 or ALJNPMLL_01698 or ALJNPMLL_03799 | -
propionate transport via diffusion | propionate [extracellular space] ⇌ propionate [periplasm] | several | - | ALJNPMLL_03799 or ALJNPMLL_02594 or ALJNPMLL_03049 or ALJNPMLL_01698 | -
psicoselysine transporter via diffusion (extracellular) | psicosyllysine(1+) [extracellular space] ⇌ psicosyllysine(1+) [periplasm] | several | - | ALJNPMLL_03049 or ALJNPMLL_01698 or ALJNPMLL_02594 or ALJNPMLL_03799 | -
thymine transport via diffusion (extracellular to periplasm) | thymine [extracellular space] ⇌ thymine [periplasm] | several | - | ALJNPMLL_03799 or ALJNPMLL_02594 or ALJNPMLL_01698 or ALJNPMLL_03049 | -
L-alanyl-D-glutamate transport via diffusion (extracellular to periplasm) | L-alanyl-D-glutamate(1-) [extracellular space] ⇌ L-alanyl-D-glutamate(1-) [periplasm] | several | - | ALJNPMLL_01698 or ALJNPMLL_02594 or ALJNPMLL_03799 or ALJNPMLL_03049 | -
3-hydroxypropionate transport via diffusion (extracellular to periplasm) | 3-hydroxypropionate [extracellular space] ⇌ 3-hydroxypropionate [periplasm] | several | - | ALJNPMLL_02594 or ALJNPMLL_03049 or ALJNPMLL_01698 or ALJNPMLL_03799 | -
Minocycline transport via diffusion (extracellular to periplasm) | minocycline zwitterion [extracellular space] ⇌ minocycline zwitterion [periplasm] | several | - | ALJNPMLL_02594 or ALJNPMLL_03799 or ALJNPMLL_03049 or ALJNPMLL_01698 | -
Doxorubicin transport via diffusion (extracellular to periplasm) | doxorubicin [extracellular space] ⇌ doxorubicin [periplasm] | several | - | ALJNPMLL_03049 or ALJNPMLL_01698 or ALJNPMLL_02594 or ALJNPMLL_03799 | -
selenate transport via diffusion (extracellular to periplasm) | selenate [extracellular space] ⇌ selenate [periplasm] | several | - | ALJNPMLL_02594 or ALJNPMLL_03049 or ALJNPMLL_01698 or ALJNPMLL_03799 | -
Methanol transport via diffusion (extracellular to periplasm) | methanol [extracellular space] ⇌ methanol [periplasm] | several | - | ALJNPMLL_03049 or ALJNPMLL_02594 or ALJNPMLL_01698 or ALJNPMLL_03799 | -
Tetracycline transport via diffusion (extracellular to periplasm) | tetracycline zwitterion [extracellular space] ⇌ tetracycline zwitterion [periplasm] | several | - | ALJNPMLL_03049 or ALJNPMLL_03799 or ALJNPMLL_02594 or ALJNPMLL_01698 | -
Chloramphenicol transport via diffusion (extracellular to periplasm) | chloramphenicol [extracellular space] ⇌ chloramphenicol [periplasm] | several | - | ALJNPMLL_01698 or ALJNPMLL_03049 or ALJNPMLL_02594 or ALJNPMLL_03799 | -
L-alanyl-L-glutamate transport via diffusion (extracellular to periplasm) | L-alanyl-L-glutamate(1-) [extracellular space] ⇌ L-alanyl-L-glutamate(1-) [periplasm] | several | - | ALJNPMLL_02594 or ALJNPMLL_03799 or ALJNPMLL_03049 or ALJNPMLL_01698 | -
selenite transport via diffusion (extracellular to periplasm) | selenite(2-) [extracellular space] ⇌ selenite(2-) [periplasm] | several | - | ALJNPMLL_02594 or ALJNPMLL_03049 or ALJNPMLL_01698 or ALJNPMLL_03799 | -
D-tartrate transport via diffusion (extracellular to periplasm) | D-tartrate(2-) [extracellular space] ⇌ D-tartrate(2-) [periplasm] | several | - | ALJNPMLL_02594 or ALJNPMLL_01698 or ALJNPMLL_03799 or ALJNPMLL_03049 | -
Biotin transport via diffusion (extracellular to periplasm) | biotinate [extracellular space] ⇌ biotinate [periplasm] | several | - | ALJNPMLL_01698 or ALJNPMLL_02594 or ALJNPMLL_03799 or ALJNPMLL_03049 | -
arbutin transport via diffusion (extracellular to periplasm) | hydroquinone O-beta-D-glucopyranoside [extracellular space] → hydroquinone O-beta-D-glucopyranoside [periplasm] | several | - | ALJNPMLL_01698 or ALJNPMLL_03049 or ALJNPMLL_02594 or ALJNPMLL_03799 | -
pyridoxal transport via diffusion (extracellular) | pyridoxal [extracellular space] ⇌ pyridoxal [periplasm] | several | - | ALJNPMLL_01698 or ALJNPMLL_03049 or ALJNPMLL_02594 or ALJNPMLL_03799 | -
pyridoxine transport via diffusion (extracellular) | pyridoxine [extracellular space] ⇌ pyridoxine [periplasm] | several | - | ALJNPMLL_01698 or ALJNPMLL_03049 or ALJNPMLL_02594 or ALJNPMLL_03799 | -
D-xylonate transport via diffusion (extracellular) | D-xylonate [extracellular space] ⇌ D-xylonate [periplasm] | several | - | ALJNPMLL_02594 or ALJNPMLL_03049 or ALJNPMLL_01698 | -
pyridoxamine transport via diffusion (extracellular) | pyridoxaminium(1+) [extracellular space] ⇌ pyridoxaminium(1+) [periplasm] | several | - | ALJNPMLL_01698 or ALJNPMLL_03049 or ALJNPMLL_02594 or ALJNPMLL_03799 | -
Pseudouridine transport via diffusion (extracellular to periplasm) | pseudouridine [extracellular space] ⇌ pseudouridine [periplasm] | several | - | ALJNPMLL_03049 or ALJNPMLL_02594 or ALJNPMLL_01698 or ALJNPMLL_03799 | -
chitobiose transport via diffusion (extracellular to periplasm) | N,N'-diacetylchitobiose [extracellular space] ⇌ N,N'-diacetylchitobiose [periplasm] | several | - | ALJNPMLL_01698 or ALJNPMLL_03049 or ALJNPMLL_02594 or ALJNPMLL_03799 or ALJNPMLL_03357 | -
D-carnitine transport via diffusion (extracellular to periplasm) | (S)-carnitine [extracellular space] ⇌ (S)-carnitine [periplasm] | several | - | ALJNPMLL_02594 or ALJNPMLL_01698 or ALJNPMLL_03799 or ALJNPMLL_03049 | -
Cellobiose transport via diffusion (extracellular to periplasm) | cellobiose [extracellular space] ⇌ cellobiose [periplasm] | several | - | ALJNPMLL_03799 or ALJNPMLL_02594 or ALJNPMLL_03049 or ALJNPMLL_01698 | -
uric acid transport | 7H-purine-2,6,8-triol [extracellular space] ⇌ 7H-purine-2,6,8-triol [periplasm] | several | - | ALJNPMLL_01698 or ALJNPMLL_03799 or ALJNPMLL_03049 or ALJNPMLL_02594 | -
Fluoride transport via diffusion | fluoride [periplasm] ⇌ fluoride [extracellular space] | several | - | ALJNPMLL_03799 or ALJNPMLL_03049 or ALJNPMLL_01698 or ALJNPMLL_02594 | -
L cystine transport via diffusion extracellular to periplasm | L-cystine [extracellular space] ⇌ L-cystine [periplasm] | several | - | ALJNPMLL_03049 or ALJNPMLL_03799 or ALJNPMLL_02594 or ALJNPMLL_01698 | -
Quinate transport via diffusion (extracellular to periplasm) | (-)-quinic acid [extracellular space] ⇌ (-)-quinic acid [periplasm] | several | - | ALJNPMLL_01698 or ALJNPMLL_02594 or ALJNPMLL_03799 or ALJNPMLL_03049 | -